Lactobacillus saerimneri 30a (Tjmoutinho/Lactobacillus): Galactose metabolism
Organism: Ligilactobacillus saerimneri 30a
5 reactions and 6 genes.
The model file names no subsystems; reactions are grouped by the subsystem or pathway that their identifiers have in BiGG, VMH, KEGG or MetaCyc, so a group may be only a fragment of its pathway.

- UTP + D-Tagatose 6-phosphate <-> UDP + H+ + D-Tagatose 1,6-biphosphate in the cytosol. UTP:D-Tagatose 6-phosphate 1-phosphotransferase (EC 2.7.1.11), encoded by 1227363_._6_._peg_._1408 or 1227363_._6_._peg_._171.
- CTP + D-Tagatose 6-phosphate <-> H+ + CDP + D-Tagatose 1,6-biphosphate in the cytosol. CTP:D-Tagatose 6-phosphate 1-phosphotransferase (EC 2.7.1.11), encoded by 1227363_._6_._peg_._1408 or 1227363_._6_._peg_._171.
- ATP + D-Tagatose 6-phosphate <-> ADP + H+ + D-Tagatose 1,6-biphosphate in the cytosol. ATP:D-tagatose-6-phosphate 1-phosphotransferase (EC 2.7.1.11, 2.7.1.144, 2.7.1.56), encoded by 1227363_._6_._peg_._160 or 1227363_._6_._peg_._1242 or (1227363_._6_._peg_._1408 or 1227363_._6_._peg_._171).
- ITP + D-Tagatose 6-phosphate <-> H+ + IDP + D-Tagatose 1,6-biphosphate in the cytosol. ITP:D-Tagatose 6-phosphate 1-phosphotransferase (EC 2.7.1.11), encoded by 1227363_._6_._peg_._1408 or 1227363_._6_._peg_._171.
- UDP-glucose <-> UDP-galactose in the cytosol. UDPglucose 4-epimerase (EC 5.1.3.2), encoded by 1227363_._6_._peg_._1164 or 1227363_._6_._peg_._934.